Nicotinate and nicotinamide metabolism in Deferribacter desulfuricans (strain DSM 14783 / JCM 11476 / NBRC 101012 / SSM1)
Subsystem of Path2Models BMID000000142019, a genome-scale metabolic model of Deferribacter desulfuricans (strain DSM 14783 / JCM 11476 / NBRC 101012 / SSM1). It holds 16 reactions and 16 genes.
The model assigns no subsystems; reactions are grouped by the KEGG pathway of their KEGG reaction, so a group may be only a fragment of its pathway. Arrows are two-way because the pipeline did not curate directions.

reaction | equation | compartment | EC | gene rule | PMID
MNXR55085_i: L-aspartate:oxygen oxidoreductase | H(+) + hydrogen peroxide + Iminoaspartate ⇌ dioxygen + L-aspartate(1-) | intracellular | 1.4.3.16 | DEFDS_0198 or MetaCyc_GJ90_203_MONOMER | -
MNXR60407_i: L-aspartate:NADP+ oxidoreductase (deaminating) | H(+) + H(+) + Iminoaspartate + NADPH ⇌ L-aspartate(1-) + NADP(+) | intracellular | 1.4.1.21 | DEFDS_0198 | -
MNXR55081_i: L-aspartate:NAD+ oxidoreductase (deaminating) | H(+) + H(+) + NADH(2-) + Iminoaspartate ⇌ L-aspartate(1-) + NAD(+) | intracellular | 1.4.1.21 | DEFDS_0198 | -
MNXR3769_i: deamido-NAD+:ammonia ligase (AMP-forming) | H(+) + diphosphate(3-) + AMP + NAD(+) ⇌ NH4(+) + ATP + deamido-NAD(2-) | intracellular | 6.3.1.5, 6.3.5.1 | DEFDS_0468 or MetaCyc_GJ90_464_MONOMER | -
MNXR3836_i: ATP:nicotinamide-nucleotide adenylyltransferase | H(+) + nicotinate beta-D-ribonucleotide + ATP ⇌ diphosphate(3-) + deamido-NAD(2-) | intracellular | 2.7.7.1, 2.7.7.18 | DEFDS_1381 or MetaCyc_GJ90_1370_MONOMER | -
MNXR33034_i: Deamido-NAD+:L-glutamine amido-ligase (AMP-forming) | H2O + ATP + deamido-NAD(2-) + L-glutamine zwitterion ⇌ H(+) + diphosphate(3-) + AMP + NAD(+) + L-glutamate | intracellular | 6.3.1.5, 6.3.5.1 | DEFDS_0468 or MetaCyc_GJ90_464_MONOMER | -
MNXR3827_i: ATP:nicotinamide-nucleotide adenylyltransferase | H(+) + ATP + beta-nicotinamide D-ribonucleotide ⇌ diphosphate(3-) + NAD(+) | intracellular | 2.7.7.1, 2.7.7.18 | DEFDS_1381 | -
MNXR3759_i: ATP:NAD+ 2'-phosphotransferase | H(+) + NADP(+) + ADP ⇌ ATP + NAD(+) | intracellular | 2.7.1.23 | DEFDS_0942 or MetaCyc_GJ90_934_MONOMER | -
MNXR3771_i: NADPH:NAD+ oxidoreductase | NADPH + NAD(+) ⇌ NADH(2-) + NADP(+) | intracellular | 1.6.1.1, 1.6.1.2 | DEFDS_0942 | -
MNXR3767_i: NADP+ 2'-phosphohydrolase | H2O + NADP(+) ⇌ NAD(+) + phosphate | intracellular | 3.1.3.- | - | -
MNXR3745_i: NAD+ phosphohydrolase | H2O + NAD(+) ⇌ 2 H(+) + AMP + beta-nicotinamide D-ribonucleotide | intracellular | 3.6.1.22, 3.6.1.9, 6.5.1.2 | - | -
MNXR15016_i: Nicotinamide ribonucleotide phosphohydrolase | H2O + beta-nicotinamide D-ribonucleotide ⇌ beta-nicotinamide D-riboside + phosphate | intracellular | 3.1.3.5 | DEFDS_1267 or MetaCyc_GJ90_1259_MONOMER | -
MNXR55770_i: Nicotinate-nucleotide:pyrophosphate phosphoribosyltransferase (carboxylating) | 2 H(+) + 5-phosphoribosyl diphosphate + quinolinate(2-) ⇌ diphosphate(3-) + CO(2) + nicotinate beta-D-ribonucleotide | intracellular | 2.4.2.19 | DEFDS_0506 or MetaCyc_GJ90_504_MONOMER | -
MNXR3870_i: Nicotinate D-ribonucleotide phosphohydrolase | nicotinate beta-D-ribonucleotide + H2O ⇌ beta-D-ribosylnicotinate + phosphate | intracellular | 3.1.3.5 | DEFDS_1267 | -
MNXR55749_i: Nicotinate D-ribonucleotide:diphosphate phosphoribosyltransferase | H(+) + nicotinate + 5-phosphoribosyl diphosphate ⇌ diphosphate(3-) + nicotinate beta-D-ribonucleotide | intracellular | 2.4.2.11 | DEFDS_1900 or MetaCyc_GJ90_1895_MONOMER | -
MNXR55871_i: glycerone phosphate:iminosuccinate alkyltransferase (cyclizing) | Iminoaspartate + glycerone phosphate ⇌ 2 H2O + quinolinate(2-) + phosphate | intracellular | 2.5.1.72 | DEFDS_0483 or MetaCyc_GJ90_480_MONOMER | -